protein (wtscott31/megasphaera-mjr8396c-gem): L-isoleucine degradation I
Organism: Bifidobacterium adolescentis
3 reactions and 1 gene.

reaction | equation | compartment | EC | gene rule | PMID
L-Leucine:2-oxoglutarate aminotransferase | 2-Oxoglutarate + L-Leucine <-> L-Glutamate + 4MOP | cytosol | 2.6.1.42 | WP_003809399.1 | -
L-Valine:2-oxoglutarate aminotransferase | 2-Oxoglutarate + L-Valine <-> L-Glutamate + 3-Methyl-2-oxobutanoate | cytosol | 2.6.1.42 | WP_003809399.1 | -
L-Isoleucine:2-oxoglutarate aminotransferase | 2-Oxoglutarate + L-Isoleucine <-> L-Glutamate + 3MOP | cytosol | 2.6.1.42 | WP_003809399.1 | -